Oxidative phosphorylation - Clostridium botulinum E3
KEGG pathway cbt00190
Organism: Clostridium botulinum E3 (Prokaryotes > Bacteria > Clostridia > Clostridium)
The steps and any description are KEGG's general ones. This genome's genes are matched to them by orthology.
Class: Metabolism > Energy metabolism

Reactions
* Ubiquinone + NADH + H+ => Ubiquinol + NAD+. Ubiquinone + NADH + H+ + 4 H+ <=> Ubiquinol + NAD+ + 4 H+ (R11945, EC 7.1.1.2). Catalysed by NADH-quinone oxidoreductase subunit E: CLH_2052; NADH-quinone oxidoreductase subunit F: CLH_2051; NADH-quinone oxidoreductase subunit G: CLH_2050.

Other genes on the map
* atpA (CLH_0488): ATP synthase F1, alpha subunit [K02111; EC 7.1.2.2, 7.2.2.1]
* atpD (CLH_0490): ATP synthase F1, beta subunit [K02112; EC 7.1.2.2, 7.2.2.1]
* atpG (CLH_0489): ATP synthase F1, gamma subunit [K02115]
* atpH (CLH_0487): ATP synthase F1, delta subunit [K02113]
* atpC (CLH_0491): ATP synthase F1, epsilon subunit [K02114]
* atpB (CLH_0484): ATP synthase F0, A subunit [K02108]
* atpF (CLH_0486): ATP synthase F0, B subunit [K02109]
* atpE (CLH_0485): ATP synthase F0, C subunit [K02110]
* ntpA (CLH_2589): V-type sodium ATPase, catalytic A subunit [K02117; EC 7.1.2.2, 7.2.2.1]
* ntpB (CLH_2588): V-type sodium ATPase, B subunit [K02118]
* ntpC (CLH_2591): V-type sodium ATPase, C subunit [K02119]
* ntpD (CLH_2587): V-type sodium ATPase, D subunit [K02120]
* ntpE (CLH_2592): V-type sodium ATPase, E subunit [K02121]
* ntpG (CLH_2590): V-type sodium ATPase, G subunit [K02122]
* CLH_2595: putative V-type ATPase subunit [K02107]
* ntpI (CLH_2594): V-type sodium ATPase, I subunit [K02123]
* ntpK (CLH_2593): V-type sodium ATPase, K subunit [K02124]
* CLH_0834: putative manganese-dependent inorganic pyrophosphatase [K15986; EC 3.6.1.1]

Modules complete in this genome
* F-type ATPase, prokaryotes and chloroplasts (M00157)
* V/A-type ATPase, prokaryotes (M00159)
